One subsystem of Enterobacter-Hormaechei (paromita98/RECONSTRUCTION-OF-GENOME-SCALE-METABOLIC-MODEL), a genome-scale metabolic model of Enterobacter hormaechei: 42 reactions and 14 genes.

1. ATP:D-glucose 6-phosphotransferase, EC 2.7.1.1, 2.7.1.2
   D-Glucose + ATP => H+ + ADP + D-glucose-6-phosphate  (cytosol)
   Genes: NZ_CP035385_1_3350915_3349953

2. D-glucose-6-phosphate aldose-ketose-isomerase, EC 5.3.1.9
   D-glucose-6-phosphate <=> D-fructose-6-phosphate  (cytosol)
   Genes: NZ_CP035385_1_297669_299312

3. ATP:D-fructose-6-phosphate 1-phosphotransferase, EC 2.7.1.11
   ATP + D-fructose-6-phosphate => H+ + ADP + D-fructose-1,6-bisphosphate  (cytosol)
   Genes: NZ_CP035385_1_4731808_4730849

4. D-fructose-1,6-bisphosphate D-glyceraldehyde-3-phosphate-lyase (glycerone-phosphate-forming), EC 4.1.2.13, 4.1.2.7
   D-fructose-1,6-bisphosphate <=> Glycerone-phosphate + Glyceraldehyde3-phosphate  (cytosol)
   Genes: NZ_CP035385_1_3135763_3134714

5. D-glyceraldehyde-3-phosphate aldose-ketose-isomerase, EC 5.3.1.1
   Glyceraldehyde3-phosphate <=> Glycerone-phosphate  (cytosol)
   Genes: NZ_CP035385_1_4726600_4727310

6. Sedoheptulose 1,7-bisphosphate D-glyceraldehyde-3-phosphate-lyase, EC 4.1.2.13, 4.1.2.7
   Sedoheptulose 1,7-bisphosphate <=> Glycerone-phosphate + D-Erythrose4-phosphate  (cytosol)
   Genes: NZ_CP035385_1_3135763_3134714

7. D-Fructose 1-phosphate D-glyceraldehyde-3-phosphate-lyase, EC 4.1.2.13, 4.1.2.7
   D-fructose-1-phosphate <=> Glycerone-phosphate + D-Glyceraldehyde  (cytosol)
   Genes: NZ_CP035385_1_3135763_3134714

8. beta-D-fructose-1,6-bisphosphate D-glyceraldehyde-3-phosphate-lyase (glycerone-phosphate-forming), EC 4.1.2.13, 4.1.2.7
   1,6-di-O-phosphonato-beta-D-fructofuranose <=> Glycerone-phosphate + Glyceraldehyde3-phosphate  (cytosol)
   Genes: NZ_CP035385_1_3135763_3134714

9. D-Glyceraldehyde-3-phosphate:NAD+ oxidoreductase(phosphorylating), EC 1.2.1.12
   Phosphate + NAD + Glyceraldehyde3-phosphate <=> H+ + NADH + 1,3-Bisphospho-D-glycerate  (cytosol)
   Genes: NZ_CP035385_1_1894952_1893948 or NZ_CP035385_1_2761532_2762536 or NZ_CP035385_1_3863628_3862618

10. ATP:3-phospho-D-glycerate 1-phosphotransferase, EC 2.7.2.3
   3-Phosphoglycerate + ATP <=> ADP + 1,3-Bisphospho-D-glycerate  (cytosol)
   Genes: NZ_CP035385_1_3862559_3861402

11. CTP:D-fructose-6-phosphate 1-phosphotransferase, EC 2.7.1.11
   CTP + D-fructose-6-phosphate => H+ + CDP + D-fructose-1,6-bisphosphate  (cytosol)
   Genes: NZ_CP035385_1_4731808_4730849

12. CTP:pyruvate 2-O-phosphotransferase, EC 2.7.1.40
   H+ + Phosphoenolpyruvate + CDP => Pyruvate + CTP  (cytosol)
   Genes: NZ_CP035385_1_1999276_1997873 or NZ_CP035385_1_2841528_2843135

13. CTP:Sedoheptulose 7-phosphate 1-phosphotransferase, EC 2.7.1.11
   CTP + Sedoheptulose7-phosphate => H+ + CDP + Sedoheptulose 1,7-bisphosphate  (cytosol)
   Genes: NZ_CP035385_1_4731808_4730849

14. CTP:D-Tagatose 6-phosphate 1-phosphotransferase, EC 2.7.1.11
   CTP + D-Tagatose 6-phosphate => H+ + CDP + D-Tagatose 1,6-biphosphate  (cytosol)
   Genes: NZ_CP035385_1_4731808_4730849

15. CTP:D-fructose-6-phosphate 1-phosphotransferase, EC 2.7.1.11
   CTP + 6-O-phosphonato-beta-D-fructofuranose => H+ + CDP + 1,6-di-O-phosphonato-beta-D-fructofuranose  (cytosol)
   Genes: NZ_CP035385_1_4731808_4730849

16. UTP:D-fructose-6-phosphate 1-phosphotransferase, EC 2.7.1.11
   UTP + D-fructose-6-phosphate => H+ + UDP + D-fructose-1,6-bisphosphate  (cytosol)
   Genes: NZ_CP035385_1_4731808_4730849

17. ITP:D-fructose-6-phosphate 1-phosphotransferase, EC 2.7.1.11
   ITP + D-fructose-6-phosphate => H+ + IDP + D-fructose-1,6-bisphosphate  (cytosol)
   Genes: NZ_CP035385_1_4731808_4730849

18. ITP:pyruvate 2-O-phosphotransferase, EC 2.7.1.40
   H+ + Phosphoenolpyruvate + IDP => Pyruvate + ITP  (cytosol)
   Genes: NZ_CP035385_1_1999276_1997873 or NZ_CP035385_1_2841528_2843135

19. ITP:Sedoheptulose 7-phosphate 1-phosphotransferase, EC 2.7.1.11
   ITP + Sedoheptulose7-phosphate => H+ + IDP + Sedoheptulose 1,7-bisphosphate  (cytosol)
   Genes: NZ_CP035385_1_4731808_4730849

20. ITP:D-Tagatose 6-phosphate 1-phosphotransferase, EC 2.7.1.11
   ITP + D-Tagatose 6-phosphate => H+ + IDP + D-Tagatose 1,6-biphosphate  (cytosol)
   Genes: NZ_CP035385_1_4731808_4730849

21. ITP:D-fructose-6-phosphate 1-phosphotransferase, EC 2.7.1.11
   ITP + 6-O-phosphonato-beta-D-fructofuranose => H+ + IDP + 1,6-di-O-phosphonato-beta-D-fructofuranose  (cytosol)
   Genes: NZ_CP035385_1_4731808_4730849

22. beta-D-Glucose 6-phosphate ketol-isomerase, EC 5.3.1.9
   beta-D-Glucose 6-phosphate <=> D-fructose-6-phosphate  (cytosol)
   Genes: NZ_CP035385_1_297669_299312

23. alpha-D-Glucose 6-phosphate ketol-isomerase, EC 5.3.1.9
   D-glucose-6-phosphate <=> beta-D-Glucose 6-phosphate  (cytosol)
   Genes: NZ_CP035385_1_297669_299312

24. 2-phospho-D-glycerate hydro-lyase (phosphoenolpyruvate-forming), EC 4.2.1.11
   2-Phospho-D-glycerate <=> H2O + Phosphoenolpyruvate  (cytosol)
   Genes: NZ_CP035385_1_3715642_3714347

25. ATP:pyruvate 2-O-phosphotransferase, EC 2.7.1.40
   H+ + ADP + Phosphoenolpyruvate => Pyruvate + ATP  (cytosol)
   Genes: NZ_CP035385_1_1999276_1997873 or NZ_CP035385_1_2841528_2843135

26. GTP:pyruvate 2-O-phosphotransferase, EC 2.7.1.40
   H+ + Phosphoenolpyruvate + GDP => Pyruvate + GTP  (cytosol)
   Genes: NZ_CP035385_1_1999276_1997873 or NZ_CP035385_1_2841528_2843135

27. UTP:pyruvate 2-O-phosphotransferase, EC 2.7.1.40
   H+ + UDP + Phosphoenolpyruvate => Pyruvate + UTP  (cytosol)
   Genes: NZ_CP035385_1_1999276_1997873 or NZ_CP035385_1_2841528_2843135

28. UTP:Sedoheptulose 7-phosphate 1-phosphotransferase, EC 2.7.1.11
   UTP + Sedoheptulose7-phosphate => H+ + UDP + Sedoheptulose 1,7-bisphosphate  (cytosol)
   Genes: NZ_CP035385_1_4731808_4730849

29. UTP:D-Tagatose 6-phosphate 1-phosphotransferase, EC 2.7.1.11
   UTP + D-Tagatose 6-phosphate => H+ + UDP + D-Tagatose 1,6-biphosphate  (cytosol)
   Genes: NZ_CP035385_1_4731808_4730849

30. UTP:D-fructose-6-phosphate 1-phosphotransferase, EC 2.7.1.11
   UTP + 6-O-phosphonato-beta-D-fructofuranose => H+ + UDP + 1,6-di-O-phosphonato-beta-D-fructofuranose  (cytosol)
   Genes: NZ_CP035385_1_4731808_4730849

31. dATP:pyruvate 2-O-phosphotransferase, EC 2.7.1.40
   H+ + Phosphoenolpyruvate + dADP => Pyruvate + dATP  (cytosol)
   Genes: NZ_CP035385_1_1999276_1997873 or NZ_CP035385_1_2841528_2843135

32. dGTP:pyruvate 2-O-phosphotransferase, EC 2.7.1.40
   H+ + Phosphoenolpyruvate + dGDP => Pyruvate + dGTP  (cytosol)
   Genes: NZ_CP035385_1_1999276_1997873 or NZ_CP035385_1_2841528_2843135

33. NTP:pyruvate O2-phosphotransferase, EC 2.7.1.40
   H+ + Phosphoenolpyruvate + NDP => Pyruvate + NTP  (cytosol)
   Genes: NZ_CP035385_1_1999276_1997873 or NZ_CP035385_1_2841528_2843135

34. 2,3-bisphospho-D-glycerate 2-phosphohydrolase, EC 5.4.2.11, 3.1.3.13
   H2O + DPG => Phosphate + 2 H+ + 3-Phosphoglycerate  (cytosol)
   Genes: NZ_CP035385_1_1351363_1350668

35. 2-Phospho-D-glycerate 2,3-phosphomutase, EC 5.4.2.12
   2-Phospho-D-glycerate <=> 3-Phosphoglycerate  (cytosol)
   Genes: NZ_CP035385_1_1351363_1350668 or NZ_CP035385_1_156367_154826

36. ATP:beta-D-glucose 6-phosphotransferase, EC 2.7.1.1, 2.7.1.2
   beta-D-Glucose + ATP => H+ + ADP + beta-D-Glucose 6-phosphate  (cytosol)
   Genes: NZ_CP035385_1_3350915_3349953

37. ATP:Sedoheptulose 7-phosphate 1-phosphotransferase, EC 2.7.1.11
   ATP + Sedoheptulose7-phosphate => H+ + ADP + Sedoheptulose 1,7-bisphosphate  (cytosol)
   Genes: NZ_CP035385_1_4731808_4730849

38. ATP:D-tagatose-6-phosphate 1-phosphotransferase, EC 2.7.1.11
   ATP + D-Tagatose 6-phosphate => H+ + ADP + D-Tagatose 1,6-biphosphate  (cytosol)
   Genes: NZ_CP035385_1_4731808_4730849

39. 3-Phospho-D-erythronate hydro-lyase, EC 4.2.1.11
   3-Phospho-D-erythronate <=> H2O + Phosphoenol-4-deoxy-3-tetrulosonate  (cytosol)
   Genes: NZ_CP035385_1_3715642_3714347

40. ATP:alpha-D-glucose 6-phosphotransferase, EC 2.7.1.1, 2.7.1.2
   ATP + ALPHA-D-GLUCOSE => H+ + ADP + 6-O-phosphonato-alpha-D-glucopyranose  (cytosol)
   Genes: NZ_CP035385_1_3350915_3349953

41. alpha-D-Glucose 6-phosphate ketol-isomerase, EC 5.3.1.9
   6-O-phosphonato-alpha-D-glucopyranose <=> 6-O-phosphonato-beta-D-fructofuranose  (cytosol)
   Genes: NZ_CP035385_1_297669_299312

42. ATP:D-fructose-6-phosphate 1-phosphotransferase, EC 2.7.1.11
   ATP + 6-O-phosphonato-beta-D-fructofuranose => H+ + ADP + 1,6-di-O-phosphonato-beta-D-fructofuranose  (cytosol)
   Genes: NZ_CP035385_1_4731808_4730849

Subsystem: glycolysis III (from glucose)